Lactobacillus ruminis strain WC1T17 (Tjmoutinho/Lactobacillus): Alanine, aspartate and glutamate metabolism
Organism: Ligilactobacillus ruminis
7 reactions and 10 genes.
The model file names no subsystems; reactions are grouped by the subsystem or pathway that their identifiers have in BiGG, VMH, KEGG or MetaCyc, so a group may be only a fragment of its pathway.

1. N-Acetyl-L-aspartate amidohydrolase, EC 3.5.1.15
   H2O + N-Acetyl-L-aspartate <-> Acetate + L-Aspartate  (cytosol)
   Genes: 1623_._13_._peg_._165

2. L-aspartate:L-glutamine amido-ligase (AMP-forming), EC 6.3.5.4
   H2O + ATP + L-Aspartate + L-Glutamine -> PPi + AMP + L-Glutamate + 2 H+ + L-Asparagine  (cytosol)
   Genes: 1623_._13_._peg_._1678

3. L-Glutamate:ammonia ligase (ADP-forming), EC 6.3.1.2
   ATP + NH3 + L-Glutamate -> ADP + Phosphate + L-Glutamine + H+  (cytosol)
   Genes: 1623_._13_._peg_._404

4. L-Glutamate:NADP+ oxidoreductase (transaminating), EC 1.4.1.13
   NADP + 2 L-Glutamate <-> NADPH + 2-Oxoglutarate + L-Glutamine + H+  (cytosol)
   Genes: 1623_._13_._peg_._1546 and 1623_._13_._peg_._1547

5. L-Aspartate:2-oxoglutarate aminotransferase, EC 2.6.1.1
   2-Oxoglutarate + L-Aspartate <-> L-Glutamate + Oxaloacetate  (cytosol)
   Genes: 1623_._13_._peg_._1321 or 1623_._13_._peg_._772 or 1623_._13_._peg_._934

6. L-Aspartate ammonia-lyase, EC 3.5.1.38, 4.3.1.1
   L-Aspartate <-> NH3 + Fumarate  (cytosol)
   Genes: 1623_._13_._peg_._1622

7. Carbon-dioxide:ammonia ligase (ADP-forming,carbamate-phosphorylating), EC 6.3.4.16, 6.3.4.16-
   H2O + 2 ATP + CO2 + NH3 <-> 2 ADP + Phosphate + 3 H+ + Carbamoylphosphate  (cytosol)
   Genes: 1623_._13_._peg_._1494